Fatty acid biosynthesis in Limosilactobacillus reuteri
Subsystem of Lactobacillus reuteri strain An166 (Tjmoutinho/Lactobacillus), a genome-scale metabolic model of Limosilactobacillus reuteri. It holds 18 reactions and 4 genes.
The model file names no subsystems; reactions are grouped by the subsystem or pathway that their identifiers have in BiGG, VMH, KEGG or MetaCyc, so a group may be only a fragment of its pathway.

1. Dodecanoyl-[acyl-carrier protein]:malonyl-CoA C-acyltransferase(decarboxylating, oxoacyl- and enoyl-reducing), EC 1.3.1.9, 2.3.1.86
   NADH + 2 H+ + (2E)-Dodecenoyl-[acp] → NAD + Dodecanoyl-ACP  (cytosol)
   Genes: 1598_._313_._peg_._439

2. dodecanoyl-[acyl-carrier-protein]:malonyl-[acyl-carrier-protein] C-acyltransferase (decarboxylating), EC 2.3.1.179, 2.3.1.180, 2.3.1.41
   Dodecanoyl-ACP + Malonyl-acyl-carrierprotein- → CO2 + 3-oxotetradecanoyl-acp + ACP  (cytosol)
   Genes: 1598_._313_._peg_._429 and 1598_._313_._peg_._433

3. [Acyl-carrier-protein] acetyltransferase
   CoA + H+ + hexadecanoyl-acp ⇌ Palmitoyl-CoA + ACP  (cytosol)
   Genes: 1598_._313_._peg_._431

4. Malonyl-CoA:[acyl-carrier-protein] S-malonyltransferase, EC 2.3.1.39, 2.3.1.85, 2.3.1.86
   H+ + Malonyl-CoA + ACP ⇌ CoA + Malonyl-acyl-carrierprotein-  (cytosol)
   Genes: 1598_._313_._peg_._431

5. butyryl-[acyl-carrier protein]:malonyl-[acyl-carrier-protein] C-acyltransferase (decarboxylating), EC 2.3.1.179, 2.3.1.180, 2.3.1.41
   Butyryl-ACP + Malonyl-acyl-carrierprotein- → CO2 + 3-Oxohexanoyl-[acp] + ACP  (cytosol)
   Genes: 1598_._313_._peg_._429 and 1598_._313_._peg_._433

6. acetyl-CoA:[acyl-carrier-protein] S-acetyltransferase, EC 2.3.1.179, 2.3.1.180, 2.3.1.38
   Acetyl-CoA + ACP ⇌ CoA + Acetyl-ACP  (cytosol)
   Genes: 1598_._313_._peg_._429 and 1598_._313_._peg_._433

7. Acyl-[acyl-carrier-protein]:malonyl-[acyl-carrier-protein] C-acyltransferase (decarboxylating), EC 2.3.1.179, 2.3.1.180, 2.3.1.41
   Malonyl-acyl-carrierprotein- + Acetyl-ACP → CO2 + Acetoacetyl-ACP + ACP  (cytosol)
   Genes: 1598_._313_._peg_._429 and 1598_._313_._peg_._433

8. hexanoyl-[acyl-carrier protein]:malonyl-[acyl-carrier-protein] C-acyltransferase (decarboxylating), EC 2.3.1.179, 2.3.1.180, 2.3.1.41
   H+ + Hexanoyl-ACP + Malonyl-acyl-carrierprotein- → CO2 + 3-oxooctanoyl-acp + ACP  (cytosol)
   Genes: 1598_._313_._peg_._429 and 1598_._313_._peg_._433

9. Decanoyl-[acyl-carrier protein]:malonyl-[acyl-carrier-protein] C-acyltransferase (decarboxylating), EC 2.3.1.179, 2.3.1.180, 2.3.1.41
   Decanoyl-ACP + Malonyl-acyl-carrierprotein- → CO2 + 3-oxododecanoyl-acp + ACP  (cytosol)
   Genes: 1598_._313_._peg_._429 and 1598_._313_._peg_._433

10. Tetradecanoyl-[acyl-carrier protein]:malonyl-[acyl-carrier-protein] C-acyltransferase (decarboxylating), EC 2.3.1.179, 2.3.1.180, 2.3.1.41
   Myristoyl-ACP + Malonyl-acyl-carrierprotein- → CO2 + 3-oxohexadecanoyl-acp + ACP  (cytosol)
   Genes: 1598_._313_._peg_._429 and 1598_._313_._peg_._433

11. Octanoyl-[acyl-carrier protein]:malonyl-[acyl-carrier-protein] C-acyltransferase (decarboxylating), EC 2.3.1.179, 2.3.1.180, 2.3.1.41
   Octanoyl-ACP + Malonyl-acyl-carrierprotein- → CO2 + 3-oxodecanoyl-acp + ACP  (cytosol)
   Genes: 1598_._313_._peg_._429 and 1598_._313_._peg_._433

12. Decanoyl-[acyl-carrier protein]:malonyl-CoA C-acyltransferase(decarboxylating, oxoacyl- and enoyl-reducing), EC 1.3.1.9, 2.3.1.86
   NADH + 2 H+ + (2E)-Decenoyl-[acp] → NAD + Decanoyl-ACP  (cytosol)
   Genes: 1598_._313_._peg_._439

13. Butyryl-[acyl-carrier protein]:malonyl-CoA C-acyltransferase(decarboxylating, oxoacyl- and enoyl-reducing), EC 1.3.1.9, 2.3.1.86
   NADH + 2 H+ + But-2-enoyl-[acyl-carrier protein] → NAD + Butyryl-ACP  (cytosol)
   Genes: 1598_._313_._peg_._439

14. rxn07579, EC 1.3.1.-, 1.3.1.9
   NADH + H+ + (2E)-Octadecenoyl-[acp] ⇌ NAD + Stearoyl-[acyl-carrier protein]  (cytosol)
   Genes: 1598_._313_._peg_._439

15. Octanoyl-[acyl-carrier protein]:malonyl-CoA C-acyltransferase(decarboxylating, oxoacyl- and enoyl-reducing), EC 1.3.1.9, 2.3.1.86
   NADH + H+ + (2E)-Octenoyl-[acp] → NAD + Octanoyl-ACP  (cytosol)
   Genes: 1598_._313_._peg_._439

16. Hexadecanoyl-[acyl-carrier protein]:malonyl-CoA C-acyltransferase(decarboxylating, oxoacyl- and enoyl-reducing), EC 1.3.1.9, 2.3.1.86
   NADH + H+ + (2E)-Hexadecenoyl-[acp] → NAD + hexadecanoyl-acp  (cytosol)
   Genes: 1598_._313_._peg_._439

17. Tetradecanoyl-[acyl-carrier protein]:malonyl-CoA C-acyltransferase(decarboxylating, oxoacyl- and enoyl-reducing), EC 1.3.1.9, 2.3.1.86
   NADH + 2 H+ + (2E)-Tetradecenoyl-[acp] → NAD + Myristoyl-ACP  (cytosol)
   Genes: 1598_._313_._peg_._439

18. Hexanoyl-[acyl-carrier protein]:malonyl-CoA C-acyltransferase(decarboxylating, oxoacyl- and enoyl-reducing), EC 1.3.1.9, 2.3.1.86
   NADH + H+ + (2E)-Hexenoyl-[acp] → NAD + Hexanoyl-ACP  (cytosol)
   Genes: 1598_._313_._peg_._439